PlantCoreMetabolism v1.3.0 (NAMlab/PlantEd): inosine-5'-phosphatebiosynthesisII, inosine-5'-phosphatebiosynthesisI
Organism: an organism or community that the file does not name
6 reactions.

reaction | equation | compartment | EC | gene rule | PMID
AICARTRANSFORM_RXN_p_root: AICARTRANSFORM-RXN:Phosphoribosylaminoimidazolecarboxamide formyltransferase | AICAR + 10-FORMYL-THF => THF + PHOSPHORIBOSYL-FORMAMIDO-CARBOXAMIDE | plastid | 2.1.2.3 | - | -
IMPCYCLOHYDROLASE_RXN_p_root: IMPCYCLOHYDROLASE-RXN:NIL | PHOSPHORIBOSYL-FORMAMIDO-CARBOXAMIDE => H2O + IMP | plastid | 3.5.4.10 | - | -
AICARTRANSFORM_RXN_p_stem: AICARTRANSFORM-RXN:Phosphoribosylaminoimidazolecarboxamide formyltransferase | AICAR + 10-FORMYL-THF => THF + PHOSPHORIBOSYL-FORMAMIDO-CARBOXAMIDE | plastid | 2.1.2.3 | - | -
IMPCYCLOHYDROLASE_RXN_p_stem: IMPCYCLOHYDROLASE-RXN:NIL | PHOSPHORIBOSYL-FORMAMIDO-CARBOXAMIDE => IMP + H2O | plastid | 3.5.4.10 | - | -
AICARTRANSFORM_RXN_p_leaf: AICARTRANSFORM-RXN:Phosphoribosylaminoimidazolecarboxamide formyltransferase | AICAR + 10-FORMYL-THF => THF + PHOSPHORIBOSYL-FORMAMIDO-CARBOXAMIDE | plastid | 2.1.2.3 | - | -
IMPCYCLOHYDROLASE_RXN_p_leaf: IMPCYCLOHYDROLASE-RXN:NIL | PHOSPHORIBOSYL-FORMAMIDO-CARBOXAMIDE => IMP + H2O | plastid | 3.5.4.10 | - | -